Cardiolipin Biosynthesis CL(i-12:0/i-18:0/i-15:0/a-15:0)[rac] (SMP0523140)

Organism: Mus musculus
Category: Metabolite Pathway / Metabolic

Summary:
Cardiolipin (CL) is an important component of the inner mitochondrial membrane where it constitutes about 20% of the total lipid composition. It is essential for the optimal function of numerous enzymes that are involved in mitochondrial energy metabolism (Wikipedia). Cardiolipin biosynthesis occurs mainly in the mitochondria, but there also exists an alternative synthesis route for CDP-diacylglycerol that takes place in the endoplasmic reticulum. This second route may supplement this pathway. All membrane-localized enzymes are coloured dark green in the image. First, dihydroxyacetone phosphate (or glycerone phosphate) from glycolysis is used by the cytosolic enzyme glycerol-3-phosphate dehydrogenase [NAD(+)] to synthesize sn-glycerol 3-phosphate. Second, the mitochondrial outer membrane enzyme glycerol-3-phosphate acyltransferase esterifies an acyl-group to the sn-1 position of sn-glycerol 3-phosphate to form 1-acyl-sn-glycerol 3-phosphate (lysophosphatidic acid or LPA). Third, the enzyme 1-acyl-sn-glycerol-3-phosphate acyltransferase converts LPA into phosphatidic acid (PA or 1,2-diacyl-sn-glycerol 3-phosphate) by esterifying an acyl-group to the sn-2 position of the glycerol backbone. PA is then transferred to the inner mitochondrial membrane to continue cardiolipin synthesis. Fourth, magnesium-dependent phosphatidate cytidylyltransferase catalyzes the conversion of PA into CDP-diacylglycerol. Fifth, CDP-diacylglycerol--glycerol-3-phosphate 3-phosphatidyltransferase synthesizes phosphatidylglycerophosphate (PGP). Sixth, phosphatidylglycerophosphatase and protein-tyrosine phosphatase dephosphorylates PGP to form phosphatidylglycerol (PG). Last, cardiolipin synthase catalyzes the synthesis of cardiolipin by transferring a phosphatidyl group from a second CDP-diacylglycerol to PG. It requires a divalent metal cation cofactor.

Reactions among these elements:
1. Dihydroxyacetone phosphate + NADH => Glycerol 3-phosphate + NAD; catalyst: Glycerol-3-phosphate dehydrogenase [NAD(+)], cytoplasmic (Gpd1)
2. Isododecanoyl-CoA + Glycerol 3-phosphate => Coenzyme A + LysoPA(i-12:0/0:0); catalyst: Glycerol-3-phosphate acyltransferase
3. LysoPA(i-12:0/0:0) + Isooctadecanoyl-CoA => PA(i-12:0/i-18:0) + Coenzyme A; catalyst: 1-Acyl-sn-glycerol-3-phosphate acyltransferase epsilon
4. Cytidine triphosphate + PA(i-12:0/i-18:0) => Pyrophosphate + CDP-DG(i-12:0/i-18:0); catalyst: Phosphatidate cytidylyltransferase 2
5. CDP-DG(i-12:0/i-18:0) + Glycerol 3-phosphate => PGP(i-12:0/i-18:0) + Cytidine monophosphate; catalyst: CDP-diacylglycerol--glycerol-3-phosphate 3-phosphatidyltransferase, mitochondrial

Proteins:
Glycerol-3-phosphate dehydrogenase [NAD(+)], cytoplasmic (Gpd1, P13707); Glycerol-3-phosphate dehydrogenase [NAD(+)], cytoplasmic (Gpd1, Q5DTS5); 1-Acyl-sn-glycerol-3-phosphate acyltransferase epsilon (Agpat5, Q9D1E8); 1-acyl-sn-glycerol-3-phosphate acyltransferase epsilon (Agpat5, Q8CGN6); Phosphatidate cytidylyltransferase 2 (Cds2, Q99L43); Phosphatidate cytidylyltransferase 2 (Cds2, Q6NSU1); CDP-diacylglycerol--glycerol-3-phosphate 3-phosphatidyltransferase, mitochondrial (Pgs1, Q8BHF7); CDP-diacylglycerol--glycerol-3-phosphate 3-phosphatidyltransferase, mitochondrial (Pgs1, Q8R4R7); Phosphatidylglycerophosphatase and protein-tyrosine phosphatase 1 (Ptpmt1, Q66GT5); Phosphatidylglycerophosphatase and protein-tyrosine phosphatase 1 (Ptpmt1, Q9D622); Glycerol-3-phosphate acyltransferase; Cardiolipin synthase

Genes in the diagram:
Gpam, Crls1

Metabolites:
CDP-DG(i-12:0/i-18:0); CDP-DG(i-15:0/a-15:0); Coenzyme A; Cytidine monophosphate; Cytidine triphosphate; Dihydroxyacetone phosphate; Glycerol 3-phosphate; Hydrogen Ion; Isododecanoyl-CoA; Isooctadecanoyl-CoA; LysoPA(i-12:0/0:0); NAD; NADH; PA(i-12:0/i-18:0); PG(16:0/16:0); PGP(i-12:0/i-18:0); Phosphate; Pyrophosphate; Water

References:
PMID 3027100, PMID 3755721, PMID 3015943, PMID 1721057, PMID 16682971, PMID 16141072